Benzoate degradation in Klebsiella pneumoniae strain KP9722
Subsystem of iYL1228 strain model KP9722, a genome-scale metabolic model of Klebsiella pneumoniae strain KP9722. It holds 8 reactions and 13 genes.

reaction | equation | compartment | EC | gene rule | PMID
Benzoate 1,2-dioxygenase | Benzoate + H+ + NADH + O2 -> Cis-1,2-Dihydroxycyclohexa-3,5-diene-1-carboxylate + NAD+ | cytosol | 1.14.12.10 | KPN_01870 and KPN_01872 and KPN_01871 | -
1,2-dihydrodihydroxybenzoate dehydrogenase | Cis-1,2-Dihydroxycyclohexa-3,5-diene-1-carboxylate + NAD+ -> Catechol + CO2 + NADH | cytosol | 1.3.1.25 | KPN_01869 | -
Catechol 1,2-dioxygenase; | Catechol + O2 -> Cis,cis-Muconate + 2 H+ | cytosol | 1.13.11.1 | KPN_01873 | -
Muconate cycloisomerase | Cis,cis-Muconate + H+ <-> Mucolactone | cytosol | 5.5.1.1 | KPN_01875 | -
Mucolactone isomerase | Mucolactone <-> 5-Oxo-4,5-dihydrofuran-2-acetate | cytosol | 5.3.3.4 | KPN_01874 | -
3-oxoadipate enol-lactone hydrolase | 5-Oxo-4,5-dihydrofuran-2-acetate + H2O -> 3-Oxoadipate + H+ | cytosol | 3.1.1.24 | KPN_01542 | -
3-oxoadipate CoA-transferase | 3-Oxoadipate + Succinyl-CoA -> 3-Oxoadipyl-CoA + Succinate | cytosol | 2.8.3.6 | KPN_01538 and KPN_01539 | -
3-oxoadipyl-CoA thiolase | CoA + 3-Oxoadipyl-CoA -> Acetyl-CoA + Succinyl-CoA | cytosol | 2.3.1.16, 2.3.1.174 | yqeF or KPN_01540 or KPN_02055 | -